lane121s003952_megahit (franciscozorrilla/soil_auxo): Glutamate metabolism
Organism: an organism or community that the file does not name
4 reactions and 4 genes.
The model file names no subsystems; reactions are grouped by the subsystem or pathway that their identifiers have in BiGG, VMH, KEGG or MetaCyc, so a group may be only a fragment of its pathway.

reaction | equation | compartment | EC | gene rule | PMID
GLNS: Glutamine synthetase | ATP + L-Glutamate + Ammonium → ADP + L-Glutamine + H+ + Phosphate | cytosol | 6.3.1.2 | k141_137_flag_0_multi_230_9901_len_278176_267 | -
GLUN: Glutaminase | L-Glutamine + H2O → L-Glutamate + Ammonium | cytosol | 1.4.1.13, 1.4.7.1, 3.5.1.2, 3.5.1.38, 4.3.3.6, 6.3.4.2, 6.3.5.2, 6.3.5.4, 6.3.5.5 | k141_129_flag_1_multi_228_9660_len_80673_40 | -
GLUDxi: Glutamate dehydrogenase  NAD | L-Glutamate + H2O + NAD+ ⇌ 2-Oxoglutarate + H+ + NADH + Ammonium | cytosol | 1.4.1.2, 1.4.1.3, 1.4.1.4 | k141_157_flag_0_multi_231_9842_len_351463_164 | -
GLUSx: Glutamate synthase  NADH2 | 2-Oxoglutarate + L-Glutamine + H+ + NADH → 2 L-Glutamate + NAD+ | cytosol | 1.4.1.14 | k141_156_flag_0_multi_345_7294_len_20603_3 | -

Genes: k141_137_flag_0_multi_230_9901_len_278176_267, k141_157_flag_0_multi_231_9842_len_351463_164, k141_129_flag_1_multi_228_9660_len_80673_40, k141_156_flag_0_multi_345_7294_len_20603_3